A KEGG organism pathway
Organism: Pandoraea pnomenusa (Prokaryotes > Bacteria > Betaproteobacteria > Pandoraea)
Derived from the reference map by orthology, which does not show that the pathway is active here.

[Genes]
  X636_13685: Ku protein [K10979]
  X636_13680: hypothetical protein [K01971; EC 6.5.1.1]

Name of this pathway: Non-homologous end-joining - Pandoraea pnomenusa
KEGG pathway prb03450
Class: Genetic Information Processing > Replication and repair
